1033736.3 (emmamglass/ProbioticsAndWomensHealth): Xylene degradation
Organism: Brevibacterium senegalense
8 reactions and 4 genes.
The model file names no subsystems; reactions are grouped by the subsystem or pathway that their identifiers have in BiGG, VMH, KEGG or MetaCyc, so a group may be only a fragment of its pathway.
The model names genes by KEGG entries, such as pcon:B0A89_14330. These are probably homologs, not this organism's own genes.

1. rxn03603, EC 1.14.12.-
   Toluate + NADPH + O2 + H+ -> 4-Methylcyclohexa-3,5-diene-1,2-cis-diol-1-carboxylic acid + NADP  (cytosol)
   Genes: pcon:B0A89_14330

2. rxn03728, EC 1.14.12.-
   o-Toluate + NADH + O2 + H+ -> 1,2-Dihydroxy-6-methylcyclohexa-3,5-dienecarboxylate + NAD  (cytosol)
   Genes: pcon:B0A89_14330

3. benzoate 1,2-dioxygenase, EC 1.14.12.-
   NADH + O2 + H+ + Toluate -> 4-Methylcyclohexa-3,5-diene-1,2-cis-diol-1-carboxylic acid + NAD  (cytosol)
   Genes: pcon:B0A89_14330

4. benzoate 1,2-dioxygenase, EC 1.14.12.-
   m-toluate + NADH + O2 + H+ -> 1,2-Dihydroxy-3-methylcyclohexa-3,5-dienecarboxylate + NAD  (cytosol)
   Genes: pcon:B0A89_14330

5. 2-Oxo-5-methyl-cis-muconate carboxy-lyase, EC 4.1.1.77
   2-Oxo-5-methyl-cis-muconate + H+ -> 2-Hydroxy-cis-hex-2,4-dienoate + CO2  (cytosol)
   Genes: met:M446_1050

6. 4-Methylcatechol:oxygen 2,3-oxidoreductase(decyclizing), EC 1.13.11.2
   4-Methylcatechol + O2 -> 2-Hydroxy-5-methyl-cis,cis-muconic semialdehyde + H+  (cytosol)
   Genes: mprt:ET475_06240

7. 2-Hydroxy-5-methyl-cis,cis-muconic-semialdehyde formylhydrolase, EC 3.7.1.9
   2-Hydroxy-5-methyl-cis,cis-muconic semialdehyde + H2O -> 2-Hydroxy-cis-hex-2,4-dienoate + Formate + H+  (cytosol)
   Genes: hali:BV210_08275

8. 3-Methylcatechol:oxygen 2,3-oxidoreductase(decyclizing), EC 1.13.11.2
   3-Methylcatechol + O2 -> 2-Hydroxy-6-oxo-hept-2,4-dienoate + H+  (cytosol)
   Genes: mprt:ET475_06240

Genes: pcon:B0A89_14330, hali:BV210_08275, met:M446_1050, mprt:ET475_06240